# beta-Alanine Metabolism (SMP0426831)

Organism: Escherichia coli UMN026
Category: Metabolite Pathway / Metabolic
Propagated by homology from SMP0000915

## Summary
Beta-Alanine metabolism starts as a product of aspartate metabolism. Aspartate is decarboxylated by aspartate 1-decarboxylase, releasing carbon dioxide and beta-alanine. Beta-Alanine is then metabolized through a pantothenate synthease resulting in pantothenic acid. Pantothenic acid then undergoes phosphorylation through an ATP-driven pantothenate kinase, resulting in D-4-phosphopantothenate. Pantothenate, vitamin B5, is a precursor for synthesis of 4'-phosphopantetheine moiety of coenzyme A and acyl carrier protein. Plants and microorganisms can synthesize pantothenate de novo, but animals must obtain it from diet. Enzymes of beta-alanine metabolism are targets for anti-microbial drugs.

## References
PMID 8837478, PMID 8202364, PMID 9278503, PMID 16738553